Glycine, serine and threonine metabolism in Homo sapiens
Subsystem of blankName (saracardoso/Metabolic_Models), a genome-scale metabolic model of Homo sapiens. It holds 63 reactions and 50 genes.

1. MAR00457, EC 2.7.1.31
   ATP + glycerate -> 3-phospho-D-glycerate + ADP + H+  (cytosol)
   Genes: GLYCTK
   Evidence: PMID 16753811, 216417, 2537226, 6252205
   Rhea 23517, 23516; KEGG R01514; MetaNetX MNXR100328 Closed in the default model.

2. MAR03839, EC 1.1.1.95
   3-phospho-D-glycerate + NAD+ <-> 3-phosphonooxypyruvate + H+ + NADH  (cytosol)
   Genes: PHGDH or UBAC2
   Evidence: PMID 14645240
   KEGG R01513; MetaNetX MNXR102527

3. MAR03841, EC 2.6.1.52
   3-phosphonooxypyruvate + glutamate <-> 3-phosphoserine + AKG  (cytosol)
   Genes: PSAT1
   Evidence: PMID 12633500, 6089514
   KEGG R04173; MetaNetX MNXR103225

4. MAR03843, EC 3.1.3.3
   3-phosphoserine + H2O -> Pi + serine  (cytosol)
   Genes: VPS29 or PSPH
   Evidence: PMID 4307821
   KEGG R00582; MetaNetX MNXR103260 Closed in the default model.

5. MAR03845, EC 2.1.2.1
   serine + THF -> 5,10-methylene-THF + glycine + H2O  (cytosol)
   Genes: SHMT1
   Evidence: PMID 10762066, 6821365, 8505317
   Rhea 15484, 15481; KEGG R00945; MetaNetX MNXR100142 Closed in the default model.

6. MAR03901, EC 2.1.1.20
   glycine + SAM -> H+ + SAH + sarcosine  (cytosol)
   Genes: GNMT
   Evidence: PMID 9597750
   Rhea 19938, 19937; KEGG R00367; MetaNetX MNXR100391 Closed in the default model.

7. MAR04700, EC 1.5.8.4
   formaldehyde + H+ + NADPH + sarcosine -> dimethylglycine + H2O + NADP+  (cytosol)
   Genes: PDPR or DMGDH
   KEGG R01565; MetaNetX MNXR107055 Closed in the default model.

8. MAR04582, EC 2.1.4.1
   arginine + glycine <-> guanidinoacetate + ornithine  (cytosol)
   Genes: GATM
   Evidence: PMID 15465786, 9148748
   KEGG R00565; MetaNetX MNXR106585

9. Formation of Hexanoyl-Glycine, EC 2.3.1.13
   glycine + hexanoyl-CoA -> CoA + H+ + Hexanoyl-Glycine  (cytosol)
   Genes: GLYAT
   Evidence: PMID 500826, 8283379, 22133302, 8725270 Closed in the default model.

10. Formation of Suberyl-Glycine, EC 2.3.1.13
   glycine + Suberyl Coenzyme A -> CoA + H+ + Suberyl-Glycine  (cytosol)
   Genes: GLYAT
   Evidence: PMID 2775902, 947635 Closed in the default model.

11. MAR03883, EC 4.3.1.17, 4.3.1.19
   serine -> H+ + NH3 + pyruvate  (cytosol)
   Genes: SDS or SDSL or SRR
   Evidence: PMID 4433562
   KEGG R00220; MetaNetX MNXR104339 Closed in the default model.

12. MAR04198, EC 2.6.1.51
   pyruvate + serine -> alanine + hydroxypyruvate  (cytosol)
   Genes: AGXT
   Evidence: PMID 10347152, 6469715
   KEGG R00585; MetaNetX MNXR104504

13. MAR04200, EC 4.3.1.17, 4.3.1.19
   serine -> dehydroalanine + H2O  (cytosol)
   Genes: SDS or SDSL or SRR
   Evidence: PMID 4433562
   KEGG R00590; MetaNetX MNXR104344 Closed in the default model.

14. MAR03974, EC 4.3.1.17, 4.3.1.19
   dehydroalanine + H2O -> H+ + NH3 + pyruvate  (cytosol)
   Genes: SDS or SDSL or SRR
   Evidence: PMID 15618015, 4156834
   KEGG R08698; MetaNetX MNXR94778 Closed in the default model.

15. MAR00460, EC 2.7.1.31
   ATP + glycerate -> 3-phospho-D-glycerate + ADP + H+  (mitochondria)
   Genes: GLYCTK
   Evidence: PMID 16753811, 216417, 2537226, 6252205
   Rhea 23517, 23516; KEGG R01514; MetaNetX MNXR100328 Closed in the default model.

16. MAR03750, EC 2.3.1.13
   CoA + H+ + isobutyrylglycine -> glycine + isobutyryl-CoA  (mitochondria)
   Genes: GLYAT or GLYATL2 or GLYATL1
   Evidence: PMID 3707752
   MetaNetX MNXR103672 Closed in the default model.

17. MAR03771, EC 2.3.1.13
   CoA + H+ + isovalerylglycine <-> glycine + isovaleryl-CoA  (mitochondria)
   Genes: GLYAT or GLYATL2 or GLYATL1
   Evidence: PMID 3707752
   MetaNetX MNXR103670

18. MAR03782, EC 2.3.1.13
   2-methylbutyryl-CoA + glycine -> 2-methylbutyrylglycine + CoA + H+  (mitochondria)
   Genes: GLYAT or GLYATL2 or GLYATL1
   Evidence: PMID 3707752
   MetaNetX MNXR103671 Closed in the default model.

19. MAR03847, EC 2.3.1.29
   CoA + L-2-amino-3-oxobutanoic acid <-> acetyl-CoA + glycine  (mitochondria)
   Genes: GCAT
   Rhea 20739, 20736; KEGG R00371; MetaNetX MNXR100313

20. Acetylation of Glycine
   acetyl-CoA + glycine -> CoA + H+ + Acetyl-Glycine  (mitochondria)
   Evidence: PMID 24816252

21. Acetylation of Threonine
   acetyl-CoA + threonine -> CoA + H+ + Acetyl-Threonine  (mitochondria)
   Evidence: PMID 24816252 Closed in the default model.

22. Acetylation of Homoserine
   acetyl-CoA + homoserine -> CoA + H+ + Acetylhomoserine  (mitochondria)
   Evidence: PMID 24816252 Closed in the default model.

23. MAR04742, EC 2.3.1.37
   glycine + H+ + succinyl-CoA -> 5-aminolevulinate + CO2 + CoA  (mitochondria)
   Genes: ALAS1 or ALAS2 or CPNE7
   Evidence: PMID 7592562
   Rhea 12922, 12921; KEGG R00830; MetaNetX MNXR95695

24. MAR04792, EC 2.1.2.1
   5,10-methylene-THF + glycine + H2O <-> serine + THF  (mitochondria)
   Genes: SHMT2
   Evidence: PMID 10762066, 6821365, 8505317
   Rhea 15484, 15481; KEGG R00945; MetaNetX MNXR100142

25. MAR08434, EC 1.8.1.4, 2.1.2.10
   S-aminomethyldihydrolipoamide + THF -> 5,10-methylene-THF + dihydrolipoamide + H+ + NH3  (mitochondria)
   Genes: DLD and GCSH and AMT and GLDC
   MetaNetX MNXR100067

26. MAR06409, EC 1.8.1.4, 2.1.2.10
   H+ + lipoamide + NADH <-> dihydrolipoamide + NAD+  (mitochondria)
   Genes: DLD and GCSH and AMT and GLDC
   Evidence: PMID 2643922
   KEGG R01698; MetaNetX MNXR100066

27. MAR08436, EC 1.8.1.4, 2.1.2.10
   S-aminomethyldihydrolipoylprotein + THF -> 5,10-methylene-THF + dihydrolipoylprotein + H+ + NH3  (mitochondria)
   Genes: DLD and GCSH and AMT and GLDC
   KEGG R04125; MetaNetX MNXR100068, MNXR100070

28. MAR08437, EC 1.8.1.4, 2.1.2.10
   H+ + lipoylprotein + NADH <-> dihydrolipoylprotein + NAD+  (mitochondria)
   Genes: DLD and GCSH and AMT and GLDC
   KEGG R03815; MetaNetX MNXR100069, MNXR100071

29. MAR08433, EC 1.8.1.4, 2.1.2.10
   glycine + H+ + lipoamide -> CO2 + S-aminomethyldihydrolipoamide  (mitochondria)
   Genes: DLD and GCSH and AMT and GLDC
   MetaNetX MNXR100066

30. MAR08435, EC 1.4.4.2
   glycine + H+ + lipoylprotein -> CO2 + S-aminomethyldihydrolipoylprotein  (mitochondria)
   Genes: DLD and GCSH and AMT and GLDC
   KEGG R03425; MetaNetX MNXR100067, MNXR100069

31. Formation of Propionyl-Glycine, EC 2.3.1.13
   glycine + propanoyl-CoA -> CoA + H+ + Propionyl-Glycine  (mitochondria)
   Genes: GLYAT Closed in the default model.

32. Formation of Tiglylglycine, EC 2.3.1.13
   glycine + tiglyl-CoA -> CoA + H+ + Tiglyl Glycine  (mitochondria)
   Genes: GLYAT Closed in the default model.

33. MAR03770, EC 1.3.8.5
   3-methylcrotonyl-CoA + FADH2 <-> FAD + isovaleryl-CoA  (mitochondria)
   Genes: ACADSB
   KEGG R04095

34. MAR03752, EC 1.3.8.5
   FADH2 + methacrylyl-CoA <-> FAD + isobutyryl-CoA  (mitochondria)
   Genes: ACADSB

35. MAR03772, EC 2.3.1.13
   3-methylcrotonoylglycine + CoA + H+ -> 3-methylcrotonyl-CoA + glycine  (mitochondria)
   Genes: GLYAT or GLYATL2 or GLYATL1
   Evidence: PMID 657530, 11406611
   MetaNetX MNXR103609 Closed in the default model.

36. MAR03784, EC 1.3.8.5
   2-methylbutyryl-CoA + FAD <-> FADH2 + tiglyl-CoA  (mitochondria)
   Genes: ACADSB

37. MAR03849, EC 1.5.3.1, 1.5.99.1
   H2O + O2 + sarcosine -> formaldehyde + glycine + H2O2  (peroxisome)
   Genes: SARDH or PIPOX
   Rhea 13314, 13313; KEGG R00610 Closed in the default model.

38. MAR04789, EC 1.4.3.3
   glycine + H2O + O2 -> glyoxalate + H+ + H2O2 + NH3  (peroxisome)
   Genes: DAO
   KEGG R00366; MetaNetX MNXR100352 Closed in the default model.

39. MAR04791, EC 2.6.1.44
   alanine + glyoxalate -> glycine + pyruvate  (peroxisome)
   Genes: AGXT
   KEGG R00369; MetaNetX MNXR95618 Closed in the default model.

40. MAR04467, EC 2.6.1.51
   pyruvate + serine -> alanine + hydroxypyruvate  (peroxisome)
   Genes: AGXT
   KEGG R00585; MetaNetX MNXR104504 Closed in the default model.

41. MAR03852, EC 1.4.3.21
   aminoacetone + H2O + O2 -> H+ + H2O2 + methylglyoxal + NH3  (cytosol)
   Genes: AOC3
   KEGG R02529; MetaNetX MNXR95149

42. MAR03856, EC 1.1.1.79, 1.1.1.81
   H+ + methylglyoxal + NADH -> D-lactaldehyde + NAD+  (cytosol)
   Genes: GRHPR
   KEGG R02527; MetaNetX MNXR101008

43. MAR03860
   H+ + L-2-amino-3-oxobutanoic acid -> aminoacetone + CO2  (mitochondria)
   KEGG R03758; MetaNetX MNXR95851

44. MAR03939, EC 2.3.1.37
   2-amino-3-oxoadipate + CoA -> glycine + succinyl-CoA  (mitochondria)
   Genes: ALAS1 or ALAS2 or CPNE7
   Evidence: PMID 7592562
   KEGG R00831 Closed in the default model.

45. MAR04199, EC 3.5.1.14
   H2O + N-acetyl-L-alanine -> acetate + alanine  (cytosol)
   Genes: ABHD14A-ACY1 or ACY1
   Evidence: PMID 9518469
   MetaNetX MNXR103710 Closed in the default model.

46. MAR04584, EC 2.7.3.2
   ATP + creatine -> ADP + creatine-phosphate + H+  (cytosol)
   Genes: CKM or CKMT2 or CKB or CKMT1A or CKMT1B Closed in the default model.

47. MAR04696, EC 1.1.99.1
   choline + NAD+ -> betaine_aldehyde + H+ + NADH  (cytosol)
   Genes: CHDH
   KEGG R08557; MetaNetX MNXR96697

48. MAR04697, EC 1.2.1.8
   betaine_aldehyde + H2O + NAD+ -> betaine + 2 H+ + NADH  (cytosol)
   Genes: ALDH7A1
   Evidence: PMID 10505788, 7646513
   KEGG R02565; MetaNetX MNXR96237 Closed in the default model.

49. MAR04699, EC 2.1.1.5
   betaine + homocysteine -> dimethylglycine + methionine  (cytosol)
   Genes: BHMT2 or BHMT
   KEGG R02821; MetaNetX MNXR96250 Closed in the default model.

50. MAR04698, EC 1.2.1.8
   betaine_aldehyde + H2O + NADP+ -> betaine + 2 H+ + NADPH  (cytosol)
   Genes: ALDH7A1
   Evidence: PMID 10505788, 7646513
   KEGG R02566; MetaNetX MNXR96238

51. MAR04788, EC 2.6.1.44
   alanine + glyoxalate -> glycine + pyruvate  (mitochondria)
   Genes: AGXT2 or AGXT
   KEGG R00369; MetaNetX MNXR95618 Closed in the default model.

52. MAR08439, EC 1.5.8.4
   dimethylglycine + FAD + H2O -> FADH2 + formaldehyde + sarcosine  (mitochondria)
   Genes: DMGDH
   MetaNetX MNXR97521 Closed in the default model.

53. MAR08441, EC 1.1.99.1
   choline + FAD -> betaine_aldehyde + FADH2  (mitochondria)
   Genes: CHDH
   MetaNetX MNXR96702 Closed in the default model.

54. MAR08440, EC 1.2.1.8
   betaine_aldehyde + H2O + NAD+ -> betaine + 2 H+ + NADH  (mitochondria)
   Genes: ALDH7A1
   KEGG R02565; MetaNetX MNXR96237 Closed in the default model.

55. MAR09718, EC 2.7.1.39
   ATP + homoserine -> ADP + H+ + O-phospho-L-homoserine  (cytosol)
   KEGG R01771; MetaNetX MNXR100737

56. MAR09486, EC 4.2.3.1
   H2O + O-phospho-L-homoserine -> Pi + threonine  (cytosol)
   Genes: THNSL1
   KEGG R01466; MetaNetX MNXR104846

57. MAR04284
   threonine -> acetaldehyde + glycine  (cytosol)
   KEGG R00751; MetaNetX MNXR104833 Closed in the default model.

58. MAR04348, EC 4.3.1.19
   threonine -> 2-oxobutyrate + H+ + NH3  (cytosol)
   Genes: SDS or SDSL
   KEGG R00996; MetaNetX MNXR104714

59. MAR08442, EC 1.2.7.2
   2-oxobutyrate + CoA + NAD+ -> CO2 + NADH + propanoyl-CoA  (cytosol)
   MetaNetX MNXR102133 Closed in the default model.

60. MAR05392, EC 6.3.2.17
   6 ATP + 6 glutamate + THF -> 6 ADP + 6 H+ + 6 Pi + THF-hexaglutamate  (cytosol)
   Genes: FPGS
   Evidence: PMID 16859665, 2645826, 2695555, 7027025, 7142207
   KEGG R00942; MetaNetX MNXR105464

61. MAR05393, EC 3.4.19.9
   6 H2O + THF-hexaglutamate -> 6 glutamate + THF  (cytosol)
   Genes: GGH
   Evidence: PMID 12909365, 16859665
   KEGG R04242; MetaNetX MNXR105465

62. MAR07702, EC 1.1.1.79, 1.1.1.81
   glyoxalate + H+ + NADPH <-> glycolate + NADP+  (cytosol)
   Genes: GRHPR
   KEGG R00465; MetaNetX MNXR100332

63. MAR07703, EC 1.1.3.15
   glycolate + O2 -> glyoxalate + H2O2  (cytosol)
   Genes: HAO1 or HAO2
   KEGG R00475; MetaNetX MNXR100338 Closed in the default model.

Genes: GLYCTK, GLYAT, GLYATL2, GLYATL1, ACADSB, PHGDH, UBAC2, PSAT1, VPS29, PSPH, SHMT1, GCAT, SARDH, PIPOX, AOC3, GRHPR, SDS, SDSL, SRR, GNMT, ALAS1, ALAS2, CPNE7, AGXT, ABHD14A-ACY1, ACY1, GATM, CKM, CKMT2, CKB, CKMT1A, CKMT1B, CHDH, ALDH7A1, BHMT2, BHMT, PDPR, DMGDH, AGXT2, DAO, SHMT2, FPGS, GGH, DLD, GCSH, AMT, GLDC, HAO1, HAO2, THNSL1